# Cardiolipin Biosynthesis CL(a-13:0/18:2(9Z,11Z)/i-12:0/i-16:0) (SMP0043439, PW044343)

Organism: Homo sapiens
Category: Disease

## Reactions
1. NADH + Dihydroxyacetone phosphate + Hydrogen Ion => NAD + Glycerol 3-phosphate; catalysed by Glycerol-3-phosphate dehydrogenase [NAD(+)], cytoplasmic (GPD1)
2. Anteisotridecanoyl-CoA + Glycerol 3-phosphate => Coenzyme A + LPA(a-13:0/0:0); catalysed by Glycerol-3-phosphate acyltransferase 1, mitochondrial (GPAM)
3. LPA(a-13:0/0:0) + (9Z,11Z)-Octadecadienoyl-CoA => Coenzyme A + PA(a-13:0/18:2(9Z,11Z)); catalysed by 1-acyl-sn-glycerol-3-phosphate acyltransferase epsilon (AGPAT5)
4. Cytidine triphosphate + PA(a-13:0/18:2(9Z,11Z)) => CDP-DG(a-13:0/18:2(9Z,11Z)) + Pyrophosphate; catalysed by Phosphatidate cytidylyltransferase 2 (CDS2); EC 2.7.7.41
5. CDP-DG(a-13:0/18:2(9Z,11Z)) + Glycerol 3-phosphate => Cytidine monophosphate + PGP(a-13:0/18:2(9Z,11Z)); catalysed by CDP-diacylglycerol--glycerol-3-phosphate 3-phosphatidyltransferase, mitochondrial (PGS1); EC 2.7.8.5
6. Water + PGP(a-13:0/18:2(9Z,11Z)) => PG(a-13:0/18:2(9Z,11Z)) + Phosphate; catalysed by Phosphatidylglycerophosphatase and protein-tyrosine phosphatase 1 (PTPMT1)
7. PG(a-13:0/18:2(9Z,11Z)) + CDP-DG(i-12:0/i-16:0) => Cytidine monophosphate + CL(a-13:0/18:2(9Z,11Z)/i-12:0/i-16:0); catalysed by Cardiolipin synthase (CRLS1)

## Linked pathways
Glycolysis via Dihydroxyacetone phosphate

## Proteins
Phosphatidate cytidylyltransferase 2 (CDS2, O95674); Cardiolipin synthase (CRLS1, Q9UJA2); CDP-diacylglycerol--glycerol-3-phosphate 3-phosphatidyltransferase, mitochondrial (PGS1, Q32NB8); Glycerol-3-phosphate acyltransferase 1, mitochondrial (GPAM, Q9HCL2); Glycerol-3-phosphate dehydrogenase [NAD(+)], cytoplasmic (GPD1, P21695); Phosphatidylglycerophosphatase and protein-tyrosine phosphatase 1 (PTPMT1, Q8WUK0); 1-acyl-sn-glycerol-3-phosphate acyltransferase epsilon (AGPAT5, Q9NUQ2)

## Metabolites
(9Z,11Z)-Octadecadienoyl-CoA; Anteisotridecanoyl-CoA; CDP-DG(a-13:0/18:2(9Z,11Z)); CDP-DG(i-12:0/i-16:0); CL(a-13:0/18:2(9Z,11Z)/i-12:0/i-16:0); Coenzyme A; Cytidine monophosphate; Cytidine triphosphate; Dihydroxyacetone phosphate; Glycerol 3-phosphate; Hydrogen Ion; LPA(a-13:0/0:0); NAD; NADH; PA(a-13:0/18:2(9Z,11Z)); PG(a-13:0/18:2(9Z,11Z)); PGP(a-13:0/18:2(9Z,11Z)); Phosphate; Pyrophosphate; Water

## Summary
Cardiolipin (CL) is an important component of the inner mitochondrial membrane where it constitutes about 20% of the total lipid composition. It is essential for the optimal function of numerous enzymes that are involved in mitochondrial energy metabolism. (Wikipedia) Cardiolipin biosynthesis occurs mainly in the mitochondria, but there also exists an alternative synthesis route for CDP-diacylglycerol that takes place in the endoplasmic reticulum. This second route may supplement this pathway. All membrane-localized enzymes are coloured dark green in the image. First, dihydroxyacetone phosphate (or glycerone phosphate) from glycolysis is used by the cytosolic enzyme glycerol-3-phosphate dehydrogenase [NAD(+)] to synthesize sn-glycerol 3-phosphate. Second, the mitochondrial outer membrane enzyme glycerol-3-phosphate acyltransferase esterifies an acyl-group to the sn-1 position of sn-glycerol 3-phosphate to form 1-acyl-sn-glycerol 3-phosphate (lysophosphatidic acid or LPA). Third, the enzyme 1-acyl-sn-glycerol-3-phosphate acyltransferase converts LPA into phosphatidic acid (PA or 1,2-diacyl-sn-glycerol 3-phosphate) by esterifying an acyl-group to the sn-2 position of the glycerol backbone. PA is then transferred to the inner mitochondrial membrane to continue cardiolipin synthesis. Fourth, magnesium-dependent phosphatidate cytidylyltransferase catalyzes the conversion of PA into CDP-diacylglycerol. Fifth, CDP-diacylglycerol--glycerol-3-phosphate 3-phosphatidyltransferase synthesizes phosphatidylglycerophosphate (PGP). Sixth, phosphatidylglycerophosphatase and protein-tyrosine phosphatase dephosphorylates PGP to form phosphatidylglycerol (PG). Last, cardiolipin synthase catalyzes the synthesis of cardiolipin by transferring a phosphatidyl group from a second CDP-diacylglycerol to PG. It requires a divalent metal cation cofactor. Newly synthesized cardiolipins undergo remodeling, a process carried out by the enzyme tafazzin. A mutated tafazzin gene disrupts this post-synthetic remodeling and causes Barth syndrome (BTHS), an X-linked human disease (PMID: 16973164). BTHS patients seem to lack acyl specificity and consequently, many potential cardiolipin species can exist (PMID: 16226238).

## References
PMID 16678169, PMID 21173190, PMID 22409430, PMID 18238778, PMID 16460752, PMID 24549054, PMID 7772607, PMID 14702039, PMID 17974005